Pathway: Cobalamin transport and metabolism - Escherichia coli O152:H28 SE11 (commensal)
KEGG pathway ecy04980
Organism: Escherichia coli O152:H28 SE11 (commensal) (Prokaryotes > Bacteria > Enterobacteria > Escherichia)
Projected from a reference pathway through KEGG orthologs, so not all of it need apply to this organism.
Class: Organismal Systems > Digestive system

Interactions and regulation (reference wiring, genes placed by orthology)
* Key: -> activation, -| inhibition, => induced expression, =| repressed expression, --- binding, -+- dissociation, ..> indirect effect, -/- lost interaction, ... state change.
* Cobamide coenzyme -> ECSE_3179 [MUT]
* Cobamide coenzyme --- ECSE_3180 [MMAA]
* ECSE_3180 [MMAA] --- ECSE_3179 [MUT]

Genes
* ECSE_3180: putative nucleotide-binding protein [K07588; EC 3.6.5.-]
* ECSE_3179: methylmalonyl-CoA mutase [K01847; EC 5.4.99.2]
* ECSE_4304: B12-dependent homocysteine-N5-methyltetrahydrofolate transmethylase [K00548; EC 2.1.1.13]
